2702.336 (emmamglass/bacterialvaginosis_interactions): Glycerophospholipid metabolism
Organism: Gardnerella vaginalis
8 reactions and 7 genes.
The model file names no subsystems; reactions are grouped by the subsystem or pathway that their identifiers have in BiGG, VMH, KEGG or MetaCyc, so a group may be only a fragment of its pathway.
The model names genes by KEGG entries, such as gva:HMPREF0424_1234. These are probably homologs, not this organism's own genes.

1. 1.1.1.8-RXN (rxn37873_c), EC 1.1.1.94
   NAD + Glycerol-3-phosphate <-> NADH + H+ + Glycerone-phosphate  (cytosol)
   Genes: gva:HMPREF0424_1234

2. Glycerol-3-Phosphate Dehydrogenase (Nad(P)+)-(Nadp) (rxn31786_c), EC 1.1.1.94
   NADP + Glycerol-3-phosphate <-> NADPH + H+ + Glycerone-phosphate  (cytosol)
   Genes: gva:HMPREF0424_1234

3. Phsophatidyl-L-serine carboxy-lyase (rxn06090_c), EC 4.1.1.65
   ps_BS + H+ <-> Phosphatidylethanolamine + CO2  (cytosol)
   Genes: tts:Ththe16_1193

4. CTP:phosphatidate cytidyltransferase (rxn06043_c), EC 2.7.7.41
   1,2-diacyl-sn-glycerol 3-phosphate + CTP <-> PPi + CDP-diacylglycerol  (cytosol)
   Genes: gva:HMPREF0424_0805

5. CDPdiacylglycerol:sn-glycerol-3-phosphate 3-phosphatidyltransferase (rxn06045_c), EC 2.7.8.5
   CDP-diacylglycerol + Glycerol-3-phosphate <-> CMP + Phosphatidylglycerophosphate + H+  (cytosol)
   Genes: gva:HMPREF0424_0840 or gva:HMPREF0424_1023

6. Cdp-Diacylglycerol:Phosphatidylglycerol 3-Phosphatidyltransferase (rxn06081_c), EC 2.7.8.-
   CDP-diacylglycerol + Phosphatidylglycerol <-> Cardiolipin + CMP + H+  (cytosol)
   Genes: gva:HMPREF0424_0802

7. cardiolipin synthase (rxn07267_c), EC 2.7.8.-
   2 Phosphatidylglycerol <-> Cardiolipin + Glycerol  (cytosol)
   Genes: xph:XppCFBP6546_13635

8. CTP:sn-glycerol-3-phosphate cytidylyltransferase (rxn00621_c), EC 2.7.7.39
   CTP + Glycerol-3-phosphate <-> CDPglycerol + PPi  (cytosol)

Genes: gva:HMPREF0424_1234, gva:HMPREF0424_0840, gva:HMPREF0424_1023, tts:Ththe16_1193, gva:HMPREF0424_0805, xph:XppCFBP6546_13635, gva:HMPREF0424_0802